Lactobacillus harbinensis DSM 16991 (Tjmoutinho/Lactobacillus): Lysine biosynthesis
Organism: Schleiferilactobacillus harbinensis DSM 16991
3 reactions.
The model file names no subsystems; reactions are grouped by the subsystem or pathway that their identifiers have in BiGG, VMH, KEGG or MetaCyc, so a group may be only a fragment of its pathway.

- L-2-Amino-6-oxopimelate → H2O + H+ + tetrahydrodipicolinate in the cytosol. rxn03012 (EC 3.5.99.-), no gene assigned.
- ATP + meso-2,6-Diaminopimelate + UDP-N-acetylmuramoyl-L-alanyl-D-glutamate → ADP + Phosphate + H+ + UDP-N-acetylmuramoyl-L-alanyl-D-gamma-glutamyl-meso-2-6-diaminopimelate in the cytosol. UDP-N-acetylmuramoyl-L-alanyl-D-glutamate:(L)-meso-2,6-diaminoheptanedioate gamma-ligase (ADP-forming) (EC 6.3.2.13), no gene assigned.
- ATP + Ala-Ala + UDP-N-acetylmuramoyl-L-alanyl-D-gamma-glutamyl-meso-2-6-diaminopimelate → ADP + Phosphate + H+ + UDP-N-acetylmuramoyl-L-alanyl-D-glutamyl-6-carboxy-L-lysyl-D-alanyl- D-alanine in the cytosol. UDP-N-acetylmuramoyl-L-alanyl-D-glutamyl-meso-2,6-diaminoheptanedioate:D-alanyl-D-alanine ligase(ADP-forming) (EC 6.3.2.10, 6.3.2.15), no gene assigned.